NAD Metabolism in an organism or community that the file does not name
Subsystem of NP_bin_55_pep (JianfengLiu1/Biohydrogen_GEMs_iMeta), a genome-scale metabolic model of an organism or community that the file does not name. It holds 3 reactions and 2 genes.
The model file names no subsystems; reactions are grouped by the subsystem or pathway that their identifiers have in BiGG, VMH, KEGG or MetaCyc, so a group may be only a fragment of its pathway.

1. Nicotinate-mononucleotide adenylyltransferase, EC 6.3.5.1
   ATP + Deamino-NAD+ + L-Glutamine + H2O => AMP + L-Glutamate + H+ + NAD+ + Diphosphate  (cytosol)
   Genes: NP_bin_55_GM001305
   Rhea 24384, 24385; KEGG R00257; MetaNetX MNXR97678

2. Purine nucleoside phosphorylase, EC 2.4.2.1
   Phosphate + N Ribosylnicotinamide <=> H+ + Nicotinamide + Alpha-D-Ribose 1-phosphate  (cytosol)
   Genes: NP_bin_55_GM000888
   KEGG R02294; MetaNetX MNXR103048

3. Nucleotide phosphatase, EC 2.4.2.1
   H+ + Nicotinate + Alpha-D-Ribose 1-phosphate => Nicotinate D-ribonucleoside + Phosphate  (cytosol)
   Genes: NP_bin_55_GM000888
   KEGG R02295; MetaNetX MNXR102011